BiGGr 562_50567: Pyruvate metabolism
Organism: Escherichia coli (genome 562.50567)
9 reactions and 23 genes.
The model file names no subsystems; reactions are grouped by the subsystem or pathway that their identifiers have in BiGG, VMH, KEGG or MetaCyc, so a group may be only a fragment of its pathway.

reaction | equation | compartment | EC | gene rule | PMID
acetate kinase | acetate + ATP(4-) <=> acetyl phosphate(2-) + ADP(3-) | cytosol | 2.7.2.1, 2.7.2.15 | DKLOCOCN_01942 or DKLOCOCN_02454 or DKLOCOCN_00920 | -
phosphotransacetylase | acetyl-CoA(4-) + phosphate <=> acetyl phosphate(2-) + coenzyme A(4-) | cytosol | 2.3.1.8 | DKLOCOCN_01941 or DKLOCOCN_01749 | -
acetaldehyde dehydrogenase (acetylating) | acetaldehyde + coenzyme A(4-) + NAD(1-) <=> acetyl-CoA(4-) + hydron + NADH(2-) | cytosol | 1.2.1.10 | DKLOCOCN_03013 | -
alcohol dehydrogenase (ethanol) | ethanol + NAD(1-) <=> acetaldehyde + hydron + NADH(2-) | cytosol | 1.1.1.1, 1.1.1.71 | DKLOCOCN_03013 or DKLOCOCN_02775 | -
oxaloacetate decarboxylase | hydron + oxaloacetate(2-) => CO2 + pyruvate | cytosol | 1.1.1.38, 1.1.1.40, 4.1.1.3 | DKLOCOCN_02453 | -
pyruvate formate lyase | coenzyme A(4-) + pyruvate => acetyl-CoA(4-) + formate | cytosol | 2.3.1.54 | (DKLOCOCN_03377 and DKLOCOCN_03376) or (DKLOCOCN_03377 and DKLOCOCN_00921) or (DKLOCOCN_04963 and DKLOCOCN_04962) or (DKLOCOCN_03377 and DKLOCOCN_03376 and DKLOCOCN_01588) | -
Formate-hydrogen lyase | formate + hydron => CO2 + dihydrogen | cytosol | - | DKLOCOCN_04802 and DKLOCOCN_01413 and DKLOCOCN_01412 and DKLOCOCN_01411 and DKLOCOCN_01415 and DKLOCOCN_01414 and DKLOCOCN_01416 | - Closed in the default model.
D-lactate dehydrogenase | (R)-lactate + NAD(1-) <=> hydron + NADH(2-) + pyruvate | cytosol | 1.1.1.28 | DKLOCOCN_02843 | -
acetyl-CoA synthetase | acetate + ATP(4-) + coenzyme A(4-) => acetyl-CoA(4-) + adenosine 5'-monophosphate(2-) + diphosphate(3-) | cytosol | 6.2.1.1 | DKLOCOCN_04818 | -

Genes: DKLOCOCN_03013, DKLOCOCN_04818, DKLOCOCN_03377, DKLOCOCN_03376, DKLOCOCN_00921, DKLOCOCN_04963, DKLOCOCN_04962, DKLOCOCN_01588, DKLOCOCN_01941, DKLOCOCN_01749, DKLOCOCN_01942, DKLOCOCN_02454, DKLOCOCN_00920, DKLOCOCN_02775, DKLOCOCN_02453, DKLOCOCN_04802, DKLOCOCN_01413, DKLOCOCN_01412, DKLOCOCN_01411, DKLOCOCN_01415, DKLOCOCN_01414, DKLOCOCN_01416, DKLOCOCN_02843